One subsystem of 29361.0 (lanl/friendlyNets), a genome-scale metabolic model of Faecalimonas nexilis: 3 reactions.
The model file names no subsystems; reactions are grouped by the subsystem or pathway that their identifiers have in BiGG, VMH, KEGG or MetaCyc, so a group may be only a fragment of its pathway.

- NADPH + O2 + H+ + 3-Octaprenyl-4-hydroxybenzoate => 3,4-dihydroxy-5-all-trans-octaprenylbenzoate + H2O + NADP in the cytosol. RXN-9277 (EC 1.14.13.-), no gene assigned.
- S-Adenosyl-L-methionine + 3,4-dihydroxy-5-all-trans-octaprenylbenzoate => S-Adenosyl-homocysteine + H+ + 3-(3,7,11,15,19,23-octamethyltetracosa-2,6,10,14,18,22-hexaenyl) -4-hydroxy-5-methoxy-benzoic acid in the cytosol. 3-octaprenyl-4,5-dihydroxybenzoate methyltransferase (EC 2.1.1.114), no gene assigned.
- 3-(3,7,11,15,19,23-octamethyltetracosa-2,6,10,14,18,22-hexaenyl) -4-hydroxy-5-methoxy-benzoic acid + H+ => CO2 + 2-Octaprenyl-6-methoxyphenol in the cytosol. RXN-9283 (EC 4.1.1.-), no gene assigned.

Subsystem: ubiquinol-8 biosynthesis (eukaryotic)